iFS670 (fjsaitua/RY-dFBA): Glycoprotein Metabolism
Organism: Komagataella phaffii GS115
5 reactions and 9 genes.

1. Dolichol kinase, EC 2.7.1.108
   CTP + Dolichol => H+ + CDP + Dolichol phosphate  (cytoplasm)
   Genes: PAS_chr2-1_0498

2. Dolichyl-phosphate D-mannosyltransferase
   Dolichol phosphate [cytoplasm] + GDP-D-mannose [cytoplasm] => GDP [cytoplasm] + Dolichyl phosphate D-mannose [endoplasmic_reticulum]
   Genes: PAS_chr1-1_0459

3. Dolichyl-phosphate-mannose--protein mannosyltransferase, endoplasmic reticular
   Dolichyl phosphate D-mannose => H+ + Dolichol phosphate + Mannan  (endoplasmic_reticulum)
   Genes: PAS_chr2-1_0212 or PAS_chr4_0777 or PAS_chr2-1_0256

4. Glycolipid 1,2-alpha-D-mannosyltransferase, Golgi apparatus, EC 2.4.1.131
   GDP-D-mannose + (alpha-D-mannosyl)2-beta-D-mannosyl-diacetylchitobiosyldiphosphodolichol => H+ + GDP + (alpha-D-mannosyl)3-beta-D-mannosyl-diacetylchitodiphosphodolichol  (Golgi)
   Genes: PAS_chr3_1162 or PAS_chr2-2_0201 or PAS_chr1-4_0050 or PAS_chr2-2_0105

5. Glycolipid 1,2-alpha-D-mannosyltransferase, Golgi apparatus, EC 2.4.1.131
   GDP-D-mannose + (alpha-D-mannosyl)3-beta-D-mannosyl-diacetylchitodiphosphodolichol => H+ + GDP + (alpha-D-Mannosyl)4-beta-D-mannosyl-diacetylchitobiosyldiphosphodolichol  (Golgi)
   Genes: PAS_chr3_1162 or PAS_chr2-2_0201 or PAS_chr1-4_0050 or PAS_chr2-2_0105